Ubiquinone and other terpenoid-quinone biosynthesis in Kallipyga massiliensis ph2
Subsystem of 1118059.3 (emmamglass/ProbioticsAndWomensHealth), a genome-scale metabolic model of Kallipyga massiliensis ph2. It holds 5 reactions and 2 genes.
The model file names no subsystems; reactions are grouped by the subsystem or pathway that their identifiers have in BiGG, VMH, KEGG or MetaCyc, so a group may be only a fragment of its pathway.
Gene identifiers with a prefix, such as pkc:PKB_1121, appear to be sequence matches in KEGG and can belong to other species.

reaction | equation | compartment | EC | gene rule | PMID
Nadh:Menaquinone Oxidoreductase | mql7 + NADH + H+ ⇌ Menaquinol + NAD | cytosol | 1.6.5.2 | pkc:PKB_1121 | -
R05614 | 2-Octaprenyl-3-methyl-5-hydroxy-6-methoxy-1,4-benzoquinone + S-Adenosyl-L-methionine ⇌ Ubiquinone-8 + S-Adenosyl-homocysteine + 3 H+ | cytosol | 2.1.1.64 | rid:RIdsm_03964 | -
S-Adenosyl-L-Methionine:3-(All-Trans-Octaprenyl)Benzene-1,2-Diol 2-O-Methyltransferase | 2-Octaprenyl-6-hydroxyphenol + S-Adenosyl-L-methionine ⇌ 2-Octaprenyl-6-methoxyphenol + S-Adenosyl-homocysteine + H+ | cytosol | 2.1.1.222 | rid:RIdsm_03964 | -
S-Adenosyl-L-Methionine:3-Polyprenylcatechol 1-O-Methyltransferase; | 3-Polyprenylcatechol + S-Adenosyl-L-methionine ⇌ 2-Polyprenyl-6-methoxyphenol + S-Adenosyl-homocysteine + H+ | cytosol | 2.1.1.-, 2.1.1.222 | rid:RIdsm_03964 | -
R08781 | 2-Polyprenyl-3-methyl-5-hydroxy-6-methoxy-1,4-benzoquinone + S-Adenosyl-L-methionine ⇌ S-Adenosyl-homocysteine + Q | cytosol | 2.1.1.114, 2.1.1.64 | rid:RIdsm_03964 | -

Genes: pkc:PKB_1121, rid:RIdsm_03964